Transport in Escherichia coli 042
Subsystem of Escherichia coli 042 (maitevs/proyecto_redes), a genome-scale metabolic model of Escherichia coli 042. It holds 18 reactions.
The model file names no subsystems; reactions are grouped by the subsystem or pathway that their identifiers have in BiGG, VMH, KEGG or MetaCyc, so a group may be only a fragment of its pathway.

- H+ [periplasm] + Octadecanoate (n-C18:0) [periplasm] → H+ [cytosol] + Octadecanoate (n-C18:0) [cytosol]. Octadecanoate transport via proton symport, periplasmatic, no gene assigned.
- Diphosphate [extracellular] ⇌ Diphosphate [periplasm]. Diphosphate diffusion extracellular to periplasm, no gene assigned.
- H+ [periplasm] + Tetradecanoate (n-C14:0) [periplasm] → H+ [cytosol] + Tetradecanoate (n-C14:0) [cytosol]. Tetradecanoate transport via proton symport, periplasmatic, no gene assigned.
- H+ [periplasm] + Hexadecanoate (n-C16:0) [periplasm] → H+ [cytosol] + Hexadecanoate (n-C16:0) [cytosol]. Hexadecanoate transport via proton symport, periplasmatic, no gene assigned.
- Fumarate [cytosol] ⇌ Fumarate [periplasm]. Fumarate transport via diffusion, periplasmatic, no gene assigned.
- Succinate [cytosol] ⇌ Succinate [periplasm]. Succinate transport via diffusion, periplasmatic, no gene assigned.
- R-6-Hydroxywarfarin Glucuronate [extracellular] ⇌ R-6-Hydroxywarfarin Glucuronate [periplasm]. R-6-Hydroxywarfarin Glucuronate diffusion extracellular to periplasm, no gene assigned.
- R-6-Hydroxywarfarin Glucuronate [periplasm] + H+ [periplasm] → R-6-Hydroxywarfarin Glucuronate [cytosol] + H+ [cytosol]. Glucuronate transport in via proton symport R-6-Hydroxywarfarin Glucuronate, periplasmatic, no gene assigned.
- R-6-Hydroxywarfarin [cytosol] → R-6-Hydroxywarfarin [periplasm]. Beta-glucuronidase reaction product export R-6-Hydroxywarfarin, periplasmatic, no gene assigned.
- R-6-Hydroxywarfarin [extracellular] ⇌ R-6-Hydroxywarfarin [periplasm]. R-6-Hydroxywarfarin diffusion extracellular to periplasm, no gene assigned.
- R-7-Hydroxy Warfarin Glucuronate [extracellular] ⇌ R-7-Hydroxy Warfarin Glucuronate [periplasm]. R-7-Hydroxy Warfarin Glucuronate diffusion extracellular to periplasm, no gene assigned.
- R-7-Hydroxy Warfarin Glucuronate [periplasm] + H+ [periplasm] → R-7-Hydroxy Warfarin Glucuronate [cytosol] + H+ [cytosol]. Glucuronate transport in via proton symport R-7-Hydroxy Warfarin Glucuronate, periplasmatic, no gene assigned.
- R-7-Hydroxywarfarin [cytosol] → R-7-Hydroxywarfarin [periplasm]. Beta-glucuronidase reaction product export R-7-Hydroxywarfarin, periplasmatic, no gene assigned.
- R-7-Hydroxywarfarin [extracellular] ⇌ R-7-Hydroxywarfarin [periplasm]. R-7-Hydroxywarfarin diffusion extracellular to periplasm, no gene assigned.
- R-8-Hydroxywarfarin Glucuronate [extracellular] ⇌ R-8-Hydroxywarfarin Glucuronate [periplasm]. R-8-Hydroxywarfarin Glucuronate diffusion extracellular to periplasm, no gene assigned.
- R-8-Hydroxywarfarin Glucuronate [periplasm] + H+ [periplasm] → R-8-Hydroxywarfarin Glucuronate [cytosol] + H+ [cytosol]. Glucuronate transport in via proton symport R-8-Hydroxywarfarin Glucuronate, periplasmatic, no gene assigned.
- R-8-Hydroxywarfarin [cytosol] → R-8-Hydroxywarfarin [periplasm]. Beta-glucuronidase reaction product export R-8-Hydroxywarfarin, periplasmatic, no gene assigned.
- R-8-Hydroxywarfarin [extracellular] ⇌ R-8-Hydroxywarfarin [periplasm]. R-8-Hydroxywarfarin diffusion extracellular to periplasm, no gene assigned.